Path2Models BMID000000142832: Lysine degradation
Organism: Cyanobacterium aponinum (strain PCC 10605)
1 reaction and 1 gene.
The model assigns no subsystems; reactions are grouped by the KEGG pathway of their KEGG reaction, so a group may be only a fragment of its pathway. Arrows are two-way because the pipeline did not curate directions.

reaction | equation | compartment | EC | gene rule | PMID
L-lysine,NADPH:oxygen oxidoreductase (6-hydroxylating) | H2O + N(6)-hydroxy-L-lysine zwitterion + NADP(+) <-> dioxygen + NADPH + L-lysinium(1+) | intracellular | 1.14.13.59 | Cyan10605_1294 | -